AGORA2 Streptococcus pneumoniae GA49447: Fructose and mannose metabolism
Organism: Streptococcus pneumoniae GA49447
8 reactions and 8 genes.

1. D-Fructose 1-Phosphate D-Glyceraldehyde-3-Phosphate-Lyase, EC 4.1.2.13
   D-Fructose 1-phosphate <-> Dihydroxyacetone phosphate + D-Glyceraldehyde  (cytosol)
   Genes: SPAR113_RS06580
   Rhea 30854; KEGG R02568; MetaNetX MNXR99460

2. L-fuculose 1-phosphate aldolase, EC 4.1.2.17
   L-Fuculose 1-phosphate <-> Dihydroxyacetone phosphate + (S)-lactaldehyde  (cytosol)
   Genes: SPAR113_RS14330
   MetaNetX MNXR82812

3. L-fucose isomerase, EC 5.3.1.25
   L-fucose <-> L-fuculose  (cytosol)
   Genes: SPAR113_RS14295
   MetaNetX MNXR2192

4. L-fuculokinase, EC 2.7.1.51
   ATP + L-fuculose -> ADP + L-Fuculose 1-phosphate + H+  (cytosol)
   Genes: SPAR113_RS14335
   MetaNetX MNXR2193

5. Hexokinase (D-Fructose:ATP), EC 2.7.1.1, 2.7.1.4
   ATP + D-Fructose -> ADP + D-Fructose 6-phosphate + H+  (cytosol)
   Genes: SPAR113_RS11875
   KEGG R00867; MetaNetX MNXR100614

6. mannitol-1-phosphate 5-dehydrogenase, EC 1.1.1.17
   D-Mannitol 1-phosphate + NAD+ <-> D-Fructose 6-phosphate + H+ + NADH  (cytosol)
   Genes: SPAR113_RS05690
   MetaNetX MNXR83262

7. Mannose-6-Phosphate Isomerase, EC 5.3.1.8
   D-Mannose 6-phosphate <-> D-Fructose 6-phosphate  (cytosol)
   Genes: SPAR113_RS07160
   KEGG R01819; MetaNetX MNXR101382

8. Alpha-galactosidase (EC 3.2.1.22)
   H2O + mannotriose (beta-1,4) <-> D-Galactose + Melibiose  (cytosol)
   Genes: SPAR113_RS12690
   MetaNetX MNXR79744